One subsystem of AGORA2 Stenotrophomonas maltophilia PML168, a genome-scale metabolic model of Stenotrophomonas maltophilia PML168, version 2.01: 11 reactions and 44 genes.

- 3,4-Dihydroxymandelaldehyde + proton + Nicotinamide adenine dinucleotide - reduced <=> 3,4-Dihydroxyphenylethyleneglycol + Nicotinamide adenine dinucleotide in the cytosol. 3, 4-Dihydroxyphenylethyleneglycol:NAD+ Oxidoreductase (EC 1.1.1.1), encoded by WP_019184635.1 or WP_019183693.1 or WP_019183744.1 or WP_019185056.1 or BN96_RS08800 or BN96_RS06990.
- L-dopachromate <=> 5,6-dihydroxyindole-2-carboxylate in the cytosol. Dopachrome Tautomerase (EC 5.3.3.12), encoded by BN96_RS02815 or WP_026069736.1.
- L-Arogenate + Nicotinamide adenine dinucleotide <=> Carbon dioxide + Nicotinamide adenine dinucleotide - reduced + L-tyrosine in the cytosol. Arogenate dehydrogenase (NAD+) (EC 1.3.1.43), encoded by 1118235.3.757_23.peg.
- 2-Oxoglutarate + L-tyrosine <=> 3-(4-hydroxyphenyl)pyruvate + L-glutamate in the cytosol. Tyrosine Transaminase (EC 2.6.1.1, 2.6.1.5, 2.6.1.57, 2.6.1.9), encoded by 1118235.3.1184_21.peg or 1118235.3.1924_19.peg or 1118235.3.2238_21.peg or 1118235.3.2254_20.peg or 1118235.3.615_20.peg.
- 3-(4-hydroxyphenyl)pyruvate + O2 => Carbon dioxide + homogentisate in the cytosol. 4-Hydroxyphenylpyruvate:Oxygen Oxidoreductase (EC 1.13.11.27), encoded by (BN96_RS15535 or WP_019185284.1 or BN96_RS15070) or (BN96_RS15070 or BN96_RS15535 or WP_019185284.1).
- homogentisate + O2 => 4-maleylacetoacetate + proton in the cytosol. Homogentisate:Oxygen 1, 2-Oxidoreductase (Decyclizing) (EC 1.13.11.5), encoded by WP_019185285.1 or BN96_RS15075.
- Maleylpyruvate <=> 3-Fumarylpyruvate in the cytosol. 3-Maleylpyruvate cis-trans-isomerase, encoded by WP_019185800.1 or WP_019185884.1.
- Nicotinamide adenine dinucleotide + Prephenate => 3-(4-hydroxyphenyl)pyruvate + Carbon dioxide + Nicotinamide adenine dinucleotide - reduced in the cytosol. prephenate dehydrogenase (EC 1.3.1.12), encoded by 1118235.3.757_23.peg.
- Nicotinamide adenine dinucleotide phosphate + Prephenate => 3-(4-hydroxyphenyl)pyruvate + Carbon dioxide + Nicotinamide adenine dinucleotide phosphate - reduced in the cytosol. PrephenateNADP+ oxidoreductase(decarboxylating) (EC 1.3.1.13), encoded by BN96_RS03920 or WP_019183152.1.
- ATP + proton + Protein tyrosine <=> Protein Tyrosine Phosphate + ADP in the cytosol. ATP:[protein]-L-tyrosine O-phosphotransferase (receptor-type), encoded by WP_019185735.1 or WP_019186062.1 or WP_026070045.1 or WP_019183513.1 or WP_019183426.1 or WP_019185106.1 or WP_026070036.1 or WP_019183784.1 or WP_026070201.1 or WP_019186065.1 or BN96_RS12440 or WP_019183640.1 or WP_019184494.1 or WP_019186023.1 or WP_019184887.1 or WP_019185816.1 or WP_019185034.1 or WP_019183614.1.
- 2,5-dihydroxybenzoate + Hydrogen peroxide + proton <=> Gentisate aldehyde + Water + O2 in the cytosol. Aldehyde Oxidase Tyrosine Metabolism (EC 1.2.3.1), encoded by WP_019185388.1 or WP_019185058.1 or WP_019184037.1.

Subsystem: Tyrosine metabolism